A KEGG organism pathway
Organism: Pseudomonas aeruginosa PA38182 (Prokaryotes > Bacteria > other Gammaproteobacteria > Pseudomonas)
Projected from a reference pathway through KEGG orthologs, so not all of it need apply to this organism.
Only part of this genome's gene assignments is listed here.

## Interactions and regulation (reference wiring, genes placed by orthology)
  Key: -> activation, -| inhibition, => induced expression, =| repressed expression, --- binding, -+- dissociation, ..> indirect effect, -/- lost interaction, ... state change.
  iscS/BN889_02255 [iscS] -> BN889_01378 [TST]
  iscS/BN889_02255 [iscS] -> BN889_01058 [tusA]/BN889_01675 [tusA]
  BN889_01058 [tusA]/BN889_01675 [tusA] -> BN889_02872 [tusD]
  BN889_02872 [tusD] -> BN889_02873 [tusC]; BN889_02875 [tusE]
  BN889_02875 [tusE] -> mnmA (binding/association)
  iscS/BN889_02255 [iscS] -> moeB/BN889_02301 [moeZR]/BN889_02302 [moeZR]
  BN889_02874 [tusB] -> BN889_02873 [tusC]
  iscS/BN889_02255 [iscS] -> thiI

## Genes
  mnmA (BN889_02894): tRNA-specific 2-thiouridylase MnmA [K00566; EC 2.8.1.13]
  BN889_01378: putative 3-mercaptopyruvate sulfurtransferase [K01011; EC 2.8.1.1, 2.8.1.2]
  thiI (BN889_05688): thiamine biosynthesis protein ThiI [K03151; EC 2.8.1.4]
  moaE (BN889_04349): molybdopterin converting factor, large subunit [K03635; EC 2.8.1.12]
  moaC (BN889_04351): molybdenum cofactor biosynthesis protein MoaC [K03637; EC 4.6.1.17]
  moaB2 (BN889_03382): molybdopterin biosynthetic protein B2 [K03638; EC 2.7.7.75]
  moaB1 (BN889_04348): molybdopterin biosynthetic protein B1 [K03638; EC 2.7.7.75]
  moaA2 (BN889_01599): molybdenum cofactor biosynthesis protein A [K03639; EC 4.1.99.22]
  moaA (BN889_04297): molybdenum cofactor biosynthesis protein A [K03639; EC 4.1.99.22]
  BN889_01058: SirA-like protein [K04085; EC 2.8.1.-]
  BN889_01675: sulfur transfer protein SirA [K04085; EC 2.8.1.-]
  BN889_02255: putative pyridoxal-phosphate dependent enzyme [K04487; EC 2.8.1.7]
  iscS (BN889_04241): cysteine desulfurase [K04487; EC 2.8.1.7]
  BN889_02872: sulfur transfer complex subunit TusD [K07235; EC 2.8.1.-]
  BN889_02873: sulfur relay protein TusC [K07236]
  BN889_02874: putative DsrH family protein [K07237]
  BN889_02875: putative desulfoviridin gamma subunit [K11179; EC 2.8.1.-]
  moeB (BN889_05194): molybdopterin biosynthesis protein MoeB [K21029; EC 2.7.7.80]
  BN889_02300: putative sulfurylase [K21140; EC 3.13.1.6]
  BN889_02301: molybdopterin biosynthesis protein MoeB [K21147; EC 2.7.7.80, 2.7.7.-, 2.8.1.11, 2.8.1.-]
  BN889_02302: molybdopterin biosynthesis protein MoeB [K21147; EC 2.7.7.80, 2.7.7.-, 2.8.1.11, 2.8.1.-]

The pathway described above: Sulfur relay system - Pseudomonas aeruginosa PA38182
KEGG pathway paeu04122
Class: Genetic Information Processing > Folding, sorting and degradation

Ubiquitin and ubiquitin-like proteins (Ubls) are signalling messengers that control many cellular functions, such as cell proliferation, apoptosis, and DNA repair. It is suggested that Ub-protein modification evolved from prokaryotic sulfurtransfer systems. Molybdenum cofactor (Moco) and thiamin are sulfur-containing cofactors whose biosynthesis includes a key sulfur transfer step that uses unique sulfur carrier proteins, MoaD and ThiS. Ubiquitin, MoaD, and ThiS are all structurally related proteins whose C-termini are activated through adenylation by homologous E1-like enzymes. s2T biosynthesis may share similar chemistry with Moco and thiamin synthesis. In Saccharomyces cerevisiae, Urm1 and Uba4 function as part of a ubl protein conjugation system, though they have sequence homology to bacterial sulfur-transfer enzymes and the ability to function in sulfur transfer.
